One subsystem of filtered-Reactions.tbl (DriesClose/Validation-PaRMMoSaHN), a genome-scale metabolic model of an organism or community that the file does not name: 5 reactions and 1 gene.

1. 2'-Deoxyadenosine 5'-diphosphate:oxidized-thioredoxin 2'-oxidoreductase, EC 1.17.4.1
   ADP + trdrd → H2O + dADP + trdox  (cytosol)
   Genes: HFBJIN_01145

2. 2'-Deoxyribonucleoside diphosphate:oxidized-thioredoxin 2'-oxidoreductase, EC 1.17.4.1
   H2O + trdox + 2'-Deoxyribonucleoside diphosphate ⇌ trdrd + Ribonucleoside diphosphate  (cytosol)
   Genes: HFBJIN_01145

3. 2'-Deoxyguanosine 5'-diphosphate:oxidized-thioredoxin 2'-oxidoreductase, EC 1.17.4.1
   GDP + trdrd → H2O + dGDP + trdox  (cytosol)
   Genes: HFBJIN_01145

4. 2'-Deoxyuridine 5'-diphosphate:oxidized-thioredoxin 2'-oxidoreductase, EC 1.17.4.1
   UDP + trdrd → H2O + dUDP + trdox  (cytosol)
   Genes: HFBJIN_01145

5. 2'-Deoxycytidine diphosphate:oxidized-thioredoxin 2'-oxidoreductase, EC 1.17.4.1
   CDP + trdrd → H2O + dCDP + trdox  (cytosol)
   Genes: HFBJIN_01145

Subsystem: adenosine deoxyribonucleotides de novo biosynthesis